Pathway: Taurine and hypotaurine metabolism - Corynebacterium glutamicum AR1
KEGG pathway cgq00430
Organism: Corynebacterium glutamicum AR1 (Prokaryotes > Bacteria > Actinomycetota > Corynebacterium)
Derived from the reference map by orthology, which does not show that the pathway is active here.
Only part of this genome's gene assignments is listed here.
Class: Metabolism > Metabolism of other amino acids

[Phosphate acetyltransferase-acetate kinase pathway, acetyl-CoA => acetate (module M00579, complete in this genome)]
(1) Acetyl-CoA <=> Acetyl phosphate. Acetyl-CoA + Orthophosphate <=> CoA + Acetyl phosphate (R00230, EC 2.3.1.8). Catalysed by phosphate acetyltransferase: CGLAR1_13230.
(2) Acetyl phosphate <=> Acetate. ATP + Acetate <=> ADP + Acetyl phosphate (R00315, EC 2.7.2.1). Catalysed by acetate kinase: CGLAR1_13225.

[Further reactions]
2-Oxoglutarate + Taurine => L-Glutamate + Sulfoacetaldehyde. Taurine + 2-Oxoglutarate <=> Sulfoacetaldehyde + L-Glutamate (R01684, EC 2.6.1.55). Catalysed by taurine---2-oxoglutarate transaminase: CGLAR1_11545.
Taurine => 5-L-Glutamyl-taurine. (5-L-Glutamyl)-peptide + Taurine <=> Peptide + 5-L-Glutamyl-taurine (R01687, EC 2.3.2.2). Catalysed by gamma-glutamyltranspeptidase / glutathione hydrolase: CGLAR1_05190.

[Modules complete in this genome]
Phosphate acetyltransferase-acetate kinase pathway, acetyl-CoA => acetate (M00579)
